aspirin triggered resolvin E biosynthesis in an organism or community that the file does not name
Subsystem of iHsaEC21 (MSBIDynamics/HMPV-Host-VBOF), a genome-scale metabolic model of an organism or community that the file does not name. It holds 4 reactions and 8 genes.
The model file names no subsystems; reactions are grouped by the subsystem or pathway that their identifiers have in BiGG, VMH, KEGG or MetaCyc, so a group may be only a fragment of its pathway.

reaction | equation | compartment | EC | gene rule | PMID
RXN66_45_496: RXN66-496 | (7E,9E,11Z,14Z,18R,16E)-(5S,6S)-5,6-epoxyicosa-15-hydroxy-7,9,11,14,18-pentaenoate + H2O <=> resolvin E1 | CCO-CYTOSOL | 3.3.2.6 | LTA4H [HS03372] | -
RXN_45_16139: RXN-16139 | a [glycerolipid]-(5Z,8Z,11Z,14Z,17Z)-icosapentaenoate + H2O <=> a glycerolipid + (5Z,8Z,11Z,14Z,17Z)-icosapentaenoate + H+ | CCO-CYTOSOL | 3.1.1.4 | HS17690 or HS17140 or HS13847 or OC90 [HS05614] or PLA2G2A [HS05099] | -
RXN66_45_494: RXN66-494 | a reduced unknown electron carrier + oxygen + (5Z,8Z,11Z,14Z,17Z)-icosapentaenoate <=> an oxidized unknown electron carrier + (18R)-hydroxyicosapentaenoate + H2O | CCO-CYTOSOL | - | PTGS2 [HS01115] | -
RXN66_45_495: RXN66-495 | (18R)-hydroxyicosapentaenoate + oxygen <=> (5S,18R)-18-hydroxy-5-hydroperoxyicosapentaenoate | CCO-CYTOSOL | 1.13.11.34 | ALOX5 [HS00336] | -